One subsystem of FNED7-bin-2 (celawson87/reverseEcology), a genome-scale metabolic model of an organism or community that the file does not name: 4 reactions and 7 genes.
The model file names no subsystems; reactions are grouped by the subsystem or pathway that their identifiers have in BiGG, VMH, KEGG or MetaCyc, so a group may be only a fragment of its pathway.

1. 3-Hydroxypropionyl-CoA hydro-lyase, EC 4.2.1.116, 4.2.1.17
   3-Hydroxypropanoyl-CoA ⇌ H2O + Acrylyl-CoA  (cytosol)
   Genes: FNED7-bin-2_CDS_2718

2. beta alanyl CoA ammonia lyase acryloyl CoA forming, EC 4.3.1.6
   beta-Alanyl-CoA ⇌ NH3 + Acrylyl-CoA  (cytosol)
   Genes: FNED7-bin-2_CDS_2938

3. 3 aminopropanal NAD oxidoreductase, EC 1.2.1.-, 1.2.1.19, 1.2.1.3
   NADH + 2 H+ + beta-Alanine ⇌ H2O + NAD + 3-Aminopropanal  (cytosol)
   Genes: FNED7-bin-2_CDS_2548 or FNED7-bin-2_CDS_2124 or FNED7-bin-2_CDS_2125 or FNED7-bin-2_CDS_2947

4. Pantoate beta alanine ligase AMP forming, EC 6.3.2.1
   ATP + beta-Alanine + Pantoate → PPi + AMP + 2 H+ + PAN  (cytosol)
   Genes: FNED7-bin-2_CDS_2353

Subsystem: beta-Alanine metabolism